EMBL GEMs Succinatimonas hippei YIT 12066: Nitrogen metabolism
Organism: Succinatimonas hippei YIT 12066
5 reactions and 2 genes.
The model file names no subsystems; reactions are grouped by the subsystem or pathway that their identifiers have in BiGG, VMH, KEGG or MetaCyc, so a group may be only a fragment of its pathway.

1. 4-(2-Aminoethyl)-1,2-benzenediol:oxygen oxidoreductase(deaminating)(flavin-containing), EC 1.4.99.4
   Dopamine + H2O + O2 → 3,4-Dihydroxyphenylacetaldehyde + Hydrogen peroxide + Ammonium  (periplasm)

2. Allantoinase, EC 3.5.2.5
   Allantoin + H2O → Allantoate + H+  (cytosol)
   Genes: HMPREF9444_RS04110 [WP_009143102_1] or HMPREF9444_RS04130 [WP_009143107_1]

3. NADH:flavorubredoxin oxidoreductase, EC 1.7.1.14
   H+ + NADH + 2 Nitric oxide → H2O + Nitrous oxide + NAD+  (cytosol)

4. Nitrate reductase (Menaquinol-8) (periplasm), EC 1.7.99.4
   Menaquinol 8 [cytosol] + Nitrate [periplasm] → Menaquinone 8 [cytosol] + H2O [periplasm] + Nitrite [periplasm]

5. Ureidoglycolate hydrolase, EC 3.5.3.19
   2 H+ + H2O + (-)-Ureidoglycolate → CO2 + Glyoxylate + 2 Ammonium  (cytosol)